One subsystem of 1261068.4 (emmamglass/Gardnerella_Pangenome), a genome-scale metabolic model of Gardnerella vaginalis JCP8151B: 3 reactions and 5 genes.
The model file names no subsystems; reactions are grouped by the subsystem or pathway that their identifiers have in BiGG, VMH, KEGG or MetaCyc, so a group may be only a fragment of its pathway.
Gene identifiers with a prefix, such as sgo:SGO_0459, appear to be sequence matches in KEGG and can belong to other species.

1. N-Succinyl-LL-2,6-diaminoheptanedioate amidohydrolase, EC 3.5.1.18
   N-Succinyl-L-2,6-diaminopimelate + H2O <-> Succinate + LL-2,6-Diaminopimelate  (cytosol)
   Genes: sgo:SGO_0459

2. Udp-N-Acetylmuramoyl-L-Alanyl-D-Glutamate:(L)-Meso-2,6-Diaminoheptanedioate Gamma-Ligase (Adp-Forming), EC 6.3.2.13
   meso-2,6-Diaminopimelate + UDP-N-acetylmuramoyl-L-alanyl-D-glutamate + ATP -> UDP-N-acetylmuramoyl-L-alanyl-D-gamma-glutamyl-meso-2-6-diaminopimelate + ADP + Phosphate + H+  (cytosol)
   Genes: pacd:EGX94_09825 or blo:BL1356

3. UDP-N-acetylmuramoyl-L-alanyl-D-glutamyl-meso-2,6-diaminopimeloyl-D-alanyl-D-alanine synthetase, EC 6.3.2.10, 6.3.2.15
   Ala-Ala + UDP-N-acetylmuramoyl-L-alanyl-D-gamma-glutamyl-meso-2-6-diaminopimelate + ATP <-> UDP-N-acetylmuramoyl-L-alanyl-D-glutamyl-6-carboxy-L-lysyl-D-alanyl- D-alanine + ADP + Phosphate + H+  (cytosol)
   Genes: gvh:HMPREF9231_1087 or slac:SKTS_14590

Genes: sgo:SGO_0459, gvh:HMPREF9231_1087, slac:SKTS_14590, pacd:EGX94_09825, blo:BL1356

Subsystem: Lysine biosynthesis